# Cardiolipin Biosynthesis CL(i-14:0/i-12:0/i-14:0/i-12:0) (SMP0061797, PW062749)

Organism: Homo sapiens
Category: Disease

## Description
Cardiolipin (CL) is an important component of the inner mitochondrial membrane where it constitutes about 20% of the total lipid composition. It is essential for the optimal function of numerous enzymes that are involved in mitochondrial energy metabolism. (Wikipedia) Cardiolipin biosynthesis occurs mainly in the mitochondria, but there also exists an alternative synthesis route for CDP-diacylglycerol that takes place in the endoplasmic reticulum. This second route may supplement this pathway. All membrane-localized enzymes are coloured dark green in the image. First, dihydroxyacetone phosphate (or glycerone phosphate) from glycolysis is used by the cytosolic enzyme glycerol-3-phosphate dehydrogenase [NAD(+)] to synthesize sn-glycerol 3-phosphate. Second, the mitochondrial outer membrane enzyme glycerol-3-phosphate acyltransferase esterifies an acyl-group to the sn-1 position of sn-glycerol 3-phosphate to form 1-acyl-sn-glycerol 3-phosphate (lysophosphatidic acid or LPA). Third, the enzyme 1-acyl-sn-glycerol-3-phosphate acyltransferase converts LPA into phosphatidic acid (PA or 1,2-diacyl-sn-glycerol 3-phosphate) by esterifying an acyl-group to the sn-2 position of the glycerol backbone. PA is then transferred to the inner mitochondrial membrane to continue cardiolipin synthesis. Fourth, magnesium-dependent phosphatidate cytidylyltransferase catalyzes the conversion of PA into CDP-diacylglycerol. Fifth, CDP-diacylglycerol--glycerol-3-phosphate 3-phosphatidyltransferase synthesizes phosphatidylglycerophosphate (PGP). Sixth, phosphatidylglycerophosphatase and protein-tyrosine phosphatase dephosphorylates PGP to form phosphatidylglycerol (PG). Last, cardiolipin synthase catalyzes the synthesis of cardiolipin by transferring a phosphatidyl group from a second CDP-diacylglycerol to PG. It requires a divalent metal cation cofactor. Newly synthesized cardiolipins undergo remodeling, a process carried out by the enzyme tafazzin. A mutated tafazzin gene disrupts this post-synthetic remodeling and causes Barth syndrome (BTHS), an X-linked human disease (PMID: 16973164). BTHS patients seem to lack acyl specificity and consequently, many potential cardiolipin species can exist (PMID: 16226238).

## Proteins
Phosphatidate cytidylyltransferase 2 (CDS2, O95674); Cardiolipin synthase (CRLS1, Q9UJA2); CDP-diacylglycerol--glycerol-3-phosphate 3-phosphatidyltransferase, mitochondrial (PGS1, Q32NB8); Glycerol-3-phosphate acyltransferase 1, mitochondrial (GPAM, Q9HCL2); Glycerol-3-phosphate dehydrogenase [NAD(+)], cytoplasmic (GPD1, P21695); Phosphatidylglycerophosphatase and protein-tyrosine phosphatase 1 (PTPMT1, Q8WUK0); 1-acyl-sn-glycerol-3-phosphate acyltransferase epsilon (AGPAT5, Q9NUQ2)

## Metabolites
CDP-DG(i-14:0/i-12:0); CL(i-14:0/i-12:0/i-14:0/i-12:0); Coenzyme A; Cytidine monophosphate; Cytidine triphosphate; Dihydroxyacetone phosphate; Glycerol 3-phosphate; Hydrogen Ion; Isododecanoyl-CoA; Isotetradecanoyl-CoA; LPA(i-14:0/0:0); NAD; NADH; PA(i-14:0/i-12:0); PG(i-14:0/i-12:0); PGP(i-14:0/i-12:0); Phosphate; Pyrophosphate; Water

## Steps
1. NADH + Dihydroxyacetone phosphate + Hydrogen Ion => NAD + Glycerol 3-phosphate; catalysed by Glycerol-3-phosphate dehydrogenase [NAD(+)], cytoplasmic (GPD1)
2. Isotetradecanoyl-CoA + Glycerol 3-phosphate => Coenzyme A + LPA(i-14:0/0:0); catalysed by Glycerol-3-phosphate acyltransferase 1, mitochondrial (GPAM)
3. LPA(i-14:0/0:0) + Isododecanoyl-CoA => Coenzyme A + PA(i-14:0/i-12:0); catalysed by 1-acyl-sn-glycerol-3-phosphate acyltransferase epsilon (AGPAT5)
4. PA(i-14:0/i-12:0) + Cytidine triphosphate => CDP-DG(i-14:0/i-12:0) + Pyrophosphate; catalysed by Phosphatidate cytidylyltransferase 2 (CDS2); EC 2.7.7.41
5. CDP-DG(i-14:0/i-12:0) + Glycerol 3-phosphate => Cytidine monophosphate + PGP(i-14:0/i-12:0); catalysed by CDP-diacylglycerol--glycerol-3-phosphate 3-phosphatidyltransferase, mitochondrial (PGS1); EC 2.7.8.5
6. Water + PGP(i-14:0/i-12:0) => PG(i-14:0/i-12:0) + Phosphate; catalysed by Phosphatidylglycerophosphatase and protein-tyrosine phosphatase 1 (PTPMT1)
7. PG(i-14:0/i-12:0) + CDP-DG(i-14:0/i-12:0) => Cytidine monophosphate + CL(i-14:0/i-12:0/i-14:0/i-12:0); catalysed by Cardiolipin synthase (CRLS1)

## Linked pathways
Glycolysis via Dihydroxyacetone phosphate

## References
PMID 16678169, PMID 21173190, PMID 22409430, PMID 18238778, PMID 16460752, PMID 24549054, PMID 7772607, PMID 14702039, PMID 17974005